One subsystem of Gut microbiome atlas model msp_0482, a genome-scale metabolic model of Mitsuokella multacida (metagenomic species pangenome msp_0482): 13 reactions.
The model file names no subsystems; reactions are grouped by the subsystem or pathway that their identifiers have in BiGG, VMH, KEGG or MetaCyc, so a group may be only a fragment of its pathway.

- NADH + H+ + Glycerone => NAD + Glycerol in the cytosol. Glycerol:NAD+ oxidoreductase (EC 1.1.1.6), no gene assigned.
- NADH + H+ + D-Glyceraldehyde => NAD + Glycerol in the cytosol. Glycerol:NAD+ oxidoreductase (EC 1.1.1.1, 1.1.1.2, 1.1.1.21, 1.1.1.72), no gene assigned.
- NADPH + H+ + D-Glyceraldehyde => NADP + Glycerol in the cytosol. Glycerol:NADP+ oxidoreductase (EC 1.1.1.1, 1.1.1.2, 1.1.1.21, 1.1.1.72), no gene assigned.
- H2O + NAD + D-Glyceraldehyde => NADH + 2 H+ + Glycerate in the cytosol. D-Glyceraldehyde:NAD+ oxidoreductase (EC 1.2.1.3), no gene assigned.
- NADH + H+ + 3-Hydroxypropanal => NAD + 1,3-Propanediol in the cytosol. propane-1,3-diol:NAD+ 1-oxidoreductase (EC 1.1.1.202), no gene assigned.
- Glycerol-3-phosphate + Acyl-CoA => CoA + 1-Acyl-sn-glycerol 3-phosphate in the cytosol. acyl-CoA:sn-glycerol-3-phosphate 1-O-acyltransferase (EC 2.3.1.15), no gene assigned.
- 1-Acyl-sn-glycerol 3-phosphate + Acyl-CoA => CoA + 1,2-diacyl-sn-glycerol 3-phosphate in the cytosol. 1-acylglycerol-3-phosphate O-acyltransferase (EC 2.3.1.51), no gene assigned.
- H2O + DGDG => Galactose + MGDG in the cytosol. Digalactosyl-diacylglycerol galactohydrolase (EC 3.2.1.22), no gene assigned.
- ATP + 1,2-Diacyl-sn-glycerol => ADP + 1,2-diacyl-sn-glycerol 3-phosphate in the cytosol. ATP:1,2-diacylglycerol 3-phosphotransferase (EC 2.7.1.107), no gene assigned.
- H2O + 1,2-Diacyl-sn-glycerol => Carboxylic acid + H+ + Glyceride in the cytosol. 1,2-Diacyl-sn-glycerol acylhydrolase (EC 3.1.1.3, 3.1.1.79), no gene assigned.
- UDP-glucose + 1,2-Diacyl-sn-glycerol <=> UDP + Glcbeta1->3acyl2Gro in the cytosol. UDPglucose:1,2-diacylglycerol 3-D-glucosyltransferase (EC 2.4.1.157), no gene assigned.
- UDP-glucose + Glcbeta1->3acyl2Gro <=> UDP + Diglucosyl-diacylglycerol in the cytosol. Diglucosyl diacylglycerol synthase (EC 2.4.1.-), no gene assigned.
- Phosphatidylglycerol + Diglucosyl-diacylglycerol <=> 1,2-Diacyl-sn-glycerol + Glycerophosphoglycoglycerolipid in the cytosol. Phosphatidylglycerol:membrane-derived-oligosaccharide-D-glucose (EC 2.7.8.20), no gene assigned.

Subsystem: Glycerolipid metabolism